One subsystem of AGORA2 Klebsiella oxytoca 10 5245, a genome-scale metabolic model of Klebsiella oxytoca 10 5245, version 2.01: 7 reactions and 15 genes.
Reactions are grouped by the subsystem they have in other AGORA2 strains.

- (S)-propane-1,2-diol -> Water + Propanal in the cytoplasm. S Propane 1 2 diol dehydratase (EC 4.2.1.28), encoded by HMPREF9689_RS09560 or HMPREF9689_RS09550 or HMPREF9689_RS09555. MetaNetX MNXR7633.
- Acetoacetate + ATP + Coenzyme A -> Acetoacetyl-CoA + AMP + Diphosphate in the cytoplasm. Acetoacetyl Coenzyme A:Acetate Coa-Transferase (EC 6.2.1.16), encoded by (HMPREF9689_RS08995 or HMPREF9689_RS14815) and unknown gene. Rhea 16120; KEGG R01357; MetaNetX MNXR95136.
- Succinyl-CoA <-> (R)-methylmalonyl-CoA(5-) in the cytoplasm. Methylmalonyl-CoA mutase (EC 5.4.99.2), encoded by HMPREF9689_RS08675. MetaNetX MNXR3604.
- 2-Oxobutanoate + Coenzyme A -> Formate + Propanoyl-CoA in the cytoplasm. 2-Oxobutanoate formate lyase (EC 2.3.1.54), encoded by HMPREF9689_RS27830 or HMPREF9689_RS11420 or HMPREF9689_RS21580 or HMPREF9689_RS20840 or HMPREF9689_RS22285. MetaNetX MNXR3938.
- hydrogenphosphate + Propanoyl-CoA -> Coenzyme A + Propanoyl phosphate in the cytoplasm. Phosphate acetyltransferase (EC 2.3.1.8), encoded by HMPREF9689_RS12580. MetaNetX MNXR4501.
- ADP + Propanoyl phosphate <-> ATP + Propionate in the cytoplasm. Propionate kinase (EC 2.7.2.1), encoded by HMPREF9689_RS12585 or HMPREF9689_RS09475. MetaNetX MNXR4375.
- ATP + Coenzyme A + Propionate -> ADP + hydrogenphosphate + Propanoyl-CoA in the cytoplasm. Acetate Coenzyme A Ligase (ADP-Forming) (EC 6.2.1.13), encoded by HMPREF9689_RS02370 and unknown gene. MetaNetX MNXR95221.

Genes: HMPREF9689_RS09560, HMPREF9689_RS09550, HMPREF9689_RS09555, HMPREF9689_RS08995, HMPREF9689_RS14815, HMPREF9689_RS02370, HMPREF9689_RS08675, HMPREF9689_RS27830, HMPREF9689_RS11420, HMPREF9689_RS21580, HMPREF9689_RS20840, HMPREF9689_RS22285, HMPREF9689_RS12585, HMPREF9689_RS09475, HMPREF9689_RS12580

Subsystem: Propanoate metabolism